One subsystem of Lactobacillus plantarum strain RI-511 (Tjmoutinho/Lactobacillus), a genome-scale metabolic model of Lactiplantibacillus plantarum: 3 reactions and 2 genes.
The model file names no subsystems; reactions are grouped by the subsystem or pathway that their identifiers have in BiGG, VMH, KEGG or MetaCyc, so a group may be only a fragment of its pathway.

1. GTP 7,8-8,9-dihydrolase, EC 3.5.4.16
   H2O + GTP -> Formate + H+ + 7,8-Dihydroneopterin 3'-triphosphate  (cytosol)
   Genes: 1590_._374_._peg_._1465 or 1590_._374_._peg_._479

2. 1,4-dihydroxy-2-naphthoate octaprenyltransferase, EC 2.5.1.74
   1-4-Dihydroxy-2-naphthoate + Farnesylfarnesylgeraniol -> CO2 + PPi + 2-Demethylmenaquinol 8  (cytosol)

3. S-adenosylmethione:2-demthylmenaquinole methyltransferase (menaquinone 8), EC 2.1.1.163
   S-Adenosyl-L-methionine + 2-Demethylmenaquinol 8 -> S-Adenosyl-homocysteine + H+ + Menaquinol 8  (cytosol)

Genes: 1590_._374_._peg_._1465, 1590_._374_._peg_._479

Subsystem: superpathway of chorismate metabolism